One subsystem of SRR9274953.asm1 (Gibbons-Lab/2021_microbiome_course_data), a genome-scale metabolic model of an organism or community that the file does not name: 16 reactions and 13 genes.
The model file names no subsystems; reactions are grouped by the subsystem or pathway that their identifiers have in BiGG, VMH, KEGG or MetaCyc, so a group may be only a fragment of its pathway.

reaction | equation | compartment | EC | gene rule | PMID
Phosphoribosylpyrophosphate synthetase | ATP + Alpha-D-Ribose 5-phosphate ⇌ AMP + H+ + 5-Phospho-alpha-D-ribose 1-diphosphate | cytosol | 2.7.6.1 | k141_1104_11 or k141_822_126 | -
ATP phosphoribosyltransferase | ATP + 5-Phospho-alpha-D-ribose 1-diphosphate → Diphosphate + 1-(5-Phosphoribosyl)-ATP | cytosol | 2.4.2.17 | k141_500_12 | -
Phosphoribosyl-ATP pyrophosphatase | H2O + 1-(5-Phosphoribosyl)-ATP → H+ + Diphosphate + 1-(5-Phosphoribosyl)-AMP | cytosol | 3.6.1.31 | k141_220_4 or k141_500_13 or k141_986_35 | -
Phosphoribosyl-AMP cyclohydrolase | H2O + 1-(5-Phosphoribosyl)-AMP → 1-(5-Phosphoribosyl)-5-[(5-phosphoribosylamino)methylideneamino]imidazole-4-carboxamide | cytosol | 3.5.4.19 | k141_220_4 or k141_986_35 | -
1-(5-phosphoribosyl)-5-[(5-phosphoribosylamino)methylideneamino)imidazole-4-carboxamide isomerase | 1-(5-Phosphoribosyl)-5-[(5-phosphoribosylamino)methylideneamino]imidazole-4-carboxamide ⇌ 5-[(5-phospho-1-deoxyribulos-1-ylamino)methylideneamino]-1-(5-phosphoribosyl)imidazole-4-carboxamide | cytosol | 5.3.1.16 | k141_220_9 or k141_986_36 | -
Imidazole-glycerol-3-phosphate synthase | L-Glutamine + 5-[(5-phospho-1-deoxyribulos-1-ylamino)methylideneamino]-1-(5-phosphoribosyl)imidazole-4-carboxamide → 5-Amino-1-(5-Phospho-D-ribosyl)imidazole-4-carboxamide + D-erythro-1-(Imidazol-4-yl)glycerol 3-phosphate + L-Glutamate + H+ | cytosol | 2.4.2.-, 4.1.3.- | k141_986_36 or (k141_220_8 and k141_986_36) | -
Imidazoleglycerol-phosphate dehydratase | D-erythro-1-(Imidazol-4-yl)glycerol 3-phosphate → H2O + 3-(Imidazol-4-yl)-2-oxopropyl phosphate | cytosol | 4.2.1.19 | k141_220_6 | -
Histidinol-phosphate transaminase | L-Glutamate + 3-(Imidazol-4-yl)-2-oxopropyl phosphate → 2-Oxoglutarate + L-Histidinol phosphate | cytosol | 2.6.1.9 | k141_220_5 or k141_220_8 or k141_473_165 | -
Histidinol-phosphatase | H2O + L-Histidinol phosphate → L-Histidinol + Phosphate | cytosol | 3.1.3.15 | k141_220_6 | -
Histidinol dehydrogenase, cytosol | H2O + L-Histidinol + 2 Nicotinamide adenine dinucleotide → 3 H+ + L-Histidine + 2 Nicotinamide adenine dinucleotide - reduced | cytosol | 1.1.1.23 | k141_220_4 | -
Histidase r | L-Histidine → Ammonium + Urocanate | cytosol | 4.3.1.3 | k141_930_6 | -
Urocanase | H2O + Urocanate → 4-Imidazolone-5-propanoate | cytosol | 4.2.1.49 | - | -
Imidazolonepropionase | 4-Imidazolone-5-propanoate + H2O → N-Formimidoyl-L-glutamate | cytosol | 3.5.2.7 | - | -
Histidinol dehydrogenase | H2O + L-Histidinol + 2 Nicotinamide adenine dinucleotide → 3 H+ + L-Histidine + 2 Nicotinamide adenine dinucleotide - reduced | cytosol | 1.1.1.23 | k141_220_4 | -
Histidinol dehydrogenase step (Histidinal forming) | L-Histidinol + Nicotinamide adenine dinucleotide ⇌ H+ + L-histidinal + Nicotinamide adenine dinucleotide - reduced | cytosol | - | k141_220_4 | -
Histidinol dehydrogenase (histidine forming) | H2O + L-histidinal + Nicotinamide adenine dinucleotide → 2 H+ + L-Histidine + Nicotinamide adenine dinucleotide - reduced | cytosol | - | k141_220_4 | -

Subsystem: Histidine metabolism